Planktothrix_agardhii_NIVA-CYA_56_3_net_KBase_model (jackmeersman/ComputationalBiologyResearch): Exchange and demand reactions
Organism: Planktothrix agardhii
83 reactions.

Boundary reactions, extracellular_0, both ways: H+; Adenosine; Pb; L-alanylglycine; Deoxyuridine; ala-L-Thr-L; PPi; ala-L-glu-L; Cd2+; Inosine; H2O; L-Glutamate; Na+; Cytidine; Ca2+; Cu2+; L-Leucine; Thymidine; Cys-Gly; NH3; hexanesulfonate; Fe2+; Gly-Met; Phosphate; Deoxyadenosine; Zn2+; Uridine; ala-L-asp-L; Deoxycytidine; ethanesulfonate; Taurine; Gly-Phe; Spermidine; Gly-Cys; Deoxyguanosine; Putrescine; Gly-Gln; Deoxyinosine; Amylotriose; L-Aspartate; Mg; K+; Maltose; L-Lactate; Arsenate; Isethionate; butanesulfonate; BET; Gly-Tyr; Sulfate; fe3; L-Proline; Co2+; Cl-; Hg2+; Ala-Leu; L-Cysteate; gly-asp-L; D-Glucose; MOPS; HYXN; Sulfoacetate; gly-pro-L; H2S2O3; Maltohexaose; Gly-Leu; L-Isoleucine; BIOT; Mn2+; O2; gly-glu-L; methanesulfonate; Ala-Gln; Arsenite; met-L-ala-L; L-Valine; gly-asn-L; Ala-His; CO2; Folate; Thiamine phosphate.

Boundary reactions, cytosol_0, both ways: glycogen(n-1); Biomass.